Water-water cycle in an organism or community that the file does not name (part 182 of 206)
Subsystem of Model Exported from COBRA Toolbox (emilpaulitz/PCM), a genome-scale metabolic model of an organism or community that the file does not name. It holds 4779 reactions and 70 genes.

4198. photosystem II, EC 1.10.3.9
   2 H2O, water [chloroplast] + 4 H+, proton [chloroplast] + 4 Photon [chloroplast] + 2 Plastoquinone-9 [chloroplast] + 0.00847227 prot_G00024 [chloroplast] + 0.00585607 prot_G00137 [chloroplast] + 0.00852701 prot_G00232 [chloroplast] + 0.0043989 prot_G00284 [chloroplast] + 0.00411388 prot_G00503 [chloroplast] + 0.00354605 prot_G00579 [chloroplast] + 0.00334461 prot_G00816 [chloroplast] + 0.00721216 prot_G01079 [chloroplast] + 0.0106338 prot_G01365 [chloroplast] + 0.0033811 prot_G01684 [chloroplast] + 0.0266649 prot_G01698 [chloroplast] + 0.0170967 prot_G01717 [chloroplast] + 0.0118793 prot_G01726 [chloroplast] + 0.0144323 prot_P56761 [chloroplast] + 0.00342562 prot_P56779 [chloroplast] + 0.00150243 prot_P56781 [chloroplast] + 0.0025454 prot_P56782 [chloroplast] + 0.00239724 prot_P56790 [chloroplast] + 0.00163125 prot_P60129 [chloroplast] + 0.00139477 prot_P61839 [chloroplast] + 0.00161446 prot_P62095 [chloroplast] + 0.00152104 prot_P62100 [chloroplast] + 0.00138054 prot_P62109 [chloroplast] + 0.00172321 prot_P62113 [chloroplast] => O2, oxygen [chloroplast] + 4 H+, proton [thylakoidLumen] + 2 Plastoquinol-9 [chloroplast]
   Genes: ATTanz_1_CG10040 and ATTanz_1_CG10540 and ATTanz_1_CG11150 and ATTanz_1_CG11570 and ATTanz_1_1G15490 and ATTanz_1_1G42390 and ATTanz_1_1G59910 and ATTanz_1_1G70640 and ATTanz_1_2G14190 and ATTanz_1_2G29960 and ATTanz_1_3G30260 and ATTanz_1_4G28350 and ATTanz_1_5G66040 and AtCg00070 and AtCg00080 and AtCg00220 and AtCg00270 and AtCg00300 and AtCg00550 and AtCg00560 and AtCg00570 and AtCg00580 and AtCg00690 and AtCg00700

4199. photosystem II, EC 1.10.3.9
   2 H2O, water [chloroplast] + 4 H+, proton [chloroplast] + 4 Photon [chloroplast] + 2 Plastoquinone-9 [chloroplast] + 0.00847227 prot_G00024 [chloroplast] + 0.00585607 prot_G00137 [chloroplast] + 0.00852701 prot_G00232 [chloroplast] + 0.0043989 prot_G00284 [chloroplast] + 0.00411388 prot_G00503 [chloroplast] + 0.00354605 prot_G00579 [chloroplast] + 0.00334461 prot_G00816 [chloroplast] + 0.00721216 prot_G01079 [chloroplast] + 0.0106338 prot_G01365 [chloroplast] + 0.0106965 prot_G01588 [chloroplast] + 0.0033811 prot_G01636 [chloroplast] + 0.0266649 prot_G01698 [chloroplast] + 0.0167511 prot_G01767 [chloroplast] + 0.0144323 prot_P56761 [chloroplast] + 0.00342562 prot_P56779 [chloroplast] + 0.00150243 prot_P56781 [chloroplast] + 0.0025454 prot_P56782 [chloroplast] + 0.00239724 prot_P56790 [chloroplast] + 0.00163125 prot_P60129 [chloroplast] + 0.00139477 prot_P61839 [chloroplast] + 0.00161446 prot_P62095 [chloroplast] + 0.00152104 prot_P62100 [chloroplast] + 0.00138054 prot_P62109 [chloroplast] + 0.00172321 prot_P62113 [chloroplast] => O2, oxygen [chloroplast] + 4 H+, proton [thylakoidLumen] + 2 Plastoquinol-9 [chloroplast]
   Genes: ATTanz_1_CG10360 and ATTanz_1_CG10540 and ATTanz_1_CG11040 and ATTanz_1_CG11350 and ATTanz_1_1G15490 and ATTanz_1_1G42390 and ATTanz_1_1G59910 and ATTanz_1_1G70640 and ATTanz_1_2G14190 and ATTanz_1_2G29960 and ATTanz_1_3G30260 and ATTanz_1_4G28350 and ATTanz_1_5G66040 and AtCg00070 and AtCg00080 and AtCg00220 and AtCg00270 and AtCg00300 and AtCg00550 and AtCg00560 and AtCg00570 and AtCg00580 and AtCg00690 and AtCg00700

4200. photosystem II, EC 1.10.3.9
   2 H2O, water [chloroplast] + 4 H+, proton [chloroplast] + 4 Photon [chloroplast] + 2 Plastoquinone-9 [chloroplast] + 0.00847227 prot_G00024 [chloroplast] + 0.00585607 prot_G00137 [chloroplast] + 0.00852701 prot_G00232 [chloroplast] + 0.0043989 prot_G00284 [chloroplast] + 0.00411388 prot_G00503 [chloroplast] + 0.00354605 prot_G00579 [chloroplast] + 0.00334461 prot_G00816 [chloroplast] + 0.00721216 prot_G01079 [chloroplast] + 0.0106338 prot_G01365 [chloroplast] + 0.0106965 prot_G01588 [chloroplast] + 0.0170967 prot_G01601 [chloroplast] + 0.0266649 prot_G01698 [chloroplast] + 0.0033811 prot_G01765 [chloroplast] + 0.0144323 prot_P56761 [chloroplast] + 0.00342562 prot_P56779 [chloroplast] + 0.00150243 prot_P56781 [chloroplast] + 0.0025454 prot_P56782 [chloroplast] + 0.00239724 prot_P56790 [chloroplast] + 0.00163125 prot_P60129 [chloroplast] + 0.00139477 prot_P61839 [chloroplast] + 0.00161446 prot_P62095 [chloroplast] + 0.00152104 prot_P62100 [chloroplast] + 0.00138054 prot_P62109 [chloroplast] + 0.00172321 prot_P62113 [chloroplast] => O2, oxygen [chloroplast] + 4 H+, proton [thylakoidLumen] + 2 Plastoquinol-9 [chloroplast]
   Genes: ATTanz_1_CG10360 and ATTanz_1_CG10540 and ATTanz_1_CG11030 and ATTanz_1_CG11360 and ATTanz_1_1G15490 and ATTanz_1_1G42390 and ATTanz_1_1G59910 and ATTanz_1_1G70640 and ATTanz_1_2G14190 and ATTanz_1_2G29960 and ATTanz_1_3G30260 and ATTanz_1_4G28350 and ATTanz_1_5G66040 and AtCg00070 and AtCg00080 and AtCg00220 and AtCg00270 and AtCg00300 and AtCg00550 and AtCg00560 and AtCg00570 and AtCg00580 and AtCg00690 and AtCg00700

4201. photosystem II, EC 1.10.3.9
   2 H2O, water [chloroplast] + 4 H+, proton [chloroplast] + 4 Photon [chloroplast] + 2 Plastoquinone-9 [chloroplast] + 0.00847227 prot_G00024 [chloroplast] + 0.00585607 prot_G00137 [chloroplast] + 0.00852701 prot_G00232 [chloroplast] + 0.0043989 prot_G00284 [chloroplast] + 0.00411388 prot_G00503 [chloroplast] + 0.00354605 prot_G00579 [chloroplast] + 0.00334461 prot_G00816 [chloroplast] + 0.00721216 prot_G01079 [chloroplast] + 0.0106338 prot_G01365 [chloroplast] + 0.0033811 prot_G01568 [chloroplast] + 0.0106965 prot_G01588 [chloroplast] + 0.0266649 prot_G01698 [chloroplast] + 0.0170967 prot_G01731 [chloroplast] + 0.0144323 prot_P56761 [chloroplast] + 0.00342562 prot_P56779 [chloroplast] + 0.00150243 prot_P56781 [chloroplast] + 0.0025454 prot_P56782 [chloroplast] + 0.00239724 prot_P56790 [chloroplast] + 0.00163125 prot_P60129 [chloroplast] + 0.00139477 prot_P61839 [chloroplast] + 0.00161446 prot_P62095 [chloroplast] + 0.00152104 prot_P62100 [chloroplast] + 0.00138054 prot_P62109 [chloroplast] + 0.00172321 prot_P62113 [chloroplast] => O2, oxygen [chloroplast] + 4 H+, proton [thylakoidLumen] + 2 Plastoquinol-9 [chloroplast]
   Genes: ATTanz_1_CG10360 and ATTanz_1_CG10540 and ATTanz_1_CG10940 and ATTanz_1_CG11450 and ATTanz_1_1G15490 and ATTanz_1_1G42390 and ATTanz_1_1G59910 and ATTanz_1_1G70640 and ATTanz_1_2G14190 and ATTanz_1_2G29960 and ATTanz_1_3G30260 and ATTanz_1_4G28350 and ATTanz_1_5G66040 and AtCg00070 and AtCg00080 and AtCg00220 and AtCg00270 and AtCg00300 and AtCg00550 and AtCg00560 and AtCg00570 and AtCg00580 and AtCg00690 and AtCg00700

4202. photosystem II, EC 1.10.3.9
   2 H2O, water [chloroplast] + 4 H+, proton [chloroplast] + 4 Photon [chloroplast] + 2 Plastoquinone-9 [chloroplast] + 0.00847227 prot_G00024 [chloroplast] + 0.00585607 prot_G00137 [chloroplast] + 0.00852701 prot_G00232 [chloroplast] + 0.0043989 prot_G00284 [chloroplast] + 0.00411388 prot_G00503 [chloroplast] + 0.00354605 prot_G00579 [chloroplast] + 0.00334461 prot_G00816 [chloroplast] + 0.00721216 prot_G01079 [chloroplast] + 0.0106338 prot_G01365 [chloroplast] + 0.0106965 prot_G01588 [chloroplast] + 0.0170967 prot_G01639 [chloroplast] + 0.0266649 prot_G01698 [chloroplast] + 0.0033811 prot_G01722 [chloroplast] + 0.0144323 prot_P56761 [chloroplast] + 0.00342562 prot_P56779 [chloroplast] + 0.00150243 prot_P56781 [chloroplast] + 0.0025454 prot_P56782 [chloroplast] + 0.00239724 prot_P56790 [chloroplast] + 0.00163125 prot_P60129 [chloroplast] + 0.00139477 prot_P61839 [chloroplast] + 0.00161446 prot_P62095 [chloroplast] + 0.00152104 prot_P62100 [chloroplast] + 0.00138054 prot_P62109 [chloroplast] + 0.00172321 prot_P62113 [chloroplast] => O2, oxygen [chloroplast] + 4 H+, proton [thylakoidLumen] + 2 Plastoquinol-9 [chloroplast]
   Genes: ATTanz_1_CG10360 and ATTanz_1_CG10540 and ATTanz_1_CG10930 and ATTanz_1_CG11460 and ATTanz_1_1G15490 and ATTanz_1_1G42390 and ATTanz_1_1G59910 and ATTanz_1_1G70640 and ATTanz_1_2G14190 and ATTanz_1_2G29960 and ATTanz_1_3G30260 and ATTanz_1_4G28350 and ATTanz_1_5G66040 and AtCg00070 and AtCg00080 and AtCg00220 and AtCg00270 and AtCg00300 and AtCg00550 and AtCg00560 and AtCg00570 and AtCg00580 and AtCg00690 and AtCg00700

4203. photosystem II, EC 1.10.3.9
   2 H2O, water [chloroplast] + 4 H+, proton [chloroplast] + 4 Photon [chloroplast] + 2 Plastoquinone-9 [chloroplast] + 0.00847227 prot_G00024 [chloroplast] + 0.00585607 prot_G00137 [chloroplast] + 0.00852701 prot_G00232 [chloroplast] + 0.0043989 prot_G00284 [chloroplast] + 0.00411388 prot_G00503 [chloroplast] + 0.00354605 prot_G00579 [chloroplast] + 0.00334461 prot_G00816 [chloroplast] + 0.00721216 prot_G01079 [chloroplast] + 0.0106338 prot_G01365 [chloroplast] + 0.0106965 prot_G01588 [chloroplast] + 0.0170967 prot_G01639 [chloroplast] + 0.0033811 prot_G01684 [chloroplast] + 0.014829 prot_G01779 [chloroplast] + 0.0144323 prot_P56761 [chloroplast] + 0.00342562 prot_P56779 [chloroplast] + 0.00150243 prot_P56781 [chloroplast] + 0.0025454 prot_P56782 [chloroplast] + 0.00239724 prot_P56790 [chloroplast] + 0.00163125 prot_P60129 [chloroplast] + 0.00139477 prot_P61839 [chloroplast] + 0.00161446 prot_P62095 [chloroplast] + 0.00152104 prot_P62100 [chloroplast] + 0.00138054 prot_P62109 [chloroplast] + 0.00172321 prot_P62113 [chloroplast] => O2, oxygen [chloroplast] + 4 H+, proton [thylakoidLumen] + 2 Plastoquinol-9 [chloroplast]
   Genes: ATTanz_1_CG10360 and ATTanz_1_CG10430 and ATTanz_1_CG10930 and ATTanz_1_CG11570 and ATTanz_1_1G15490 and ATTanz_1_1G42390 and ATTanz_1_1G59910 and ATTanz_1_1G70640 and ATTanz_1_2G14190 and ATTanz_1_2G29960 and ATTanz_1_3G30260 and ATTanz_1_4G28350 and ATTanz_1_5G66040 and AtCg00070 and AtCg00080 and AtCg00220 and AtCg00270 and AtCg00300 and AtCg00550 and AtCg00560 and AtCg00570 and AtCg00580 and AtCg00690 and AtCg00700

4204. photosystem II, EC 1.10.3.9
   2 H2O, water [chloroplast] + 4 H+, proton [chloroplast] + 4 Photon [chloroplast] + 2 Plastoquinone-9 [chloroplast] + 0.00847227 prot_G00024 [chloroplast] + 0.00585607 prot_G00137 [chloroplast] + 0.00852701 prot_G00232 [chloroplast] + 0.0043989 prot_G00284 [chloroplast] + 0.00411388 prot_G00503 [chloroplast] + 0.00354605 prot_G00579 [chloroplast] + 0.00334461 prot_G00816 [chloroplast] + 0.00721216 prot_G01079 [chloroplast] + 0.0106338 prot_G01365 [chloroplast] + 0.0118793 prot_G01589 [chloroplast] + 0.0266649 prot_G01619 [chloroplast] + 0.0033811 prot_G01636 [chloroplast] + 0.0170967 prot_G01731 [chloroplast] + 0.0144323 prot_P56761 [chloroplast] + 0.00342562 prot_P56779 [chloroplast] + 0.00150243 prot_P56781 [chloroplast] + 0.0025454 prot_P56782 [chloroplast] + 0.00239724 prot_P56790 [chloroplast] + 0.00163125 prot_P60129 [chloroplast] + 0.00139477 prot_P61839 [chloroplast] + 0.00161446 prot_P62095 [chloroplast] + 0.00152104 prot_P62100 [chloroplast] + 0.00138054 prot_P62109 [chloroplast] + 0.00172321 prot_P62113 [chloroplast] => O2, oxygen [chloroplast] + 4 H+, proton [thylakoidLumen] + 2 Plastoquinol-9 [chloroplast]
   Genes: ATTanz_1_CG10300 and ATTanz_1_CG10500 and ATTanz_1_CG11040 and ATTanz_1_CG11450 and ATTanz_1_1G15490 and ATTanz_1_1G42390 and ATTanz_1_1G59910 and ATTanz_1_1G70640 and ATTanz_1_2G14190 and ATTanz_1_2G29960 and ATTanz_1_3G30260 and ATTanz_1_4G28350 and ATTanz_1_5G66040 and AtCg00070 and AtCg00080 and AtCg00220 and AtCg00270 and AtCg00300 and AtCg00550 and AtCg00560 and AtCg00570 and AtCg00580 and AtCg00690 and AtCg00700

4205. photosystem II, EC 1.10.3.9
   2 H2O, water [chloroplast] + 4 H+, proton [chloroplast] + 4 Photon [chloroplast] + 2 Plastoquinone-9 [chloroplast] + 0.00847227 prot_G00024 [chloroplast] + 0.00585607 prot_G00137 [chloroplast] + 0.00852701 prot_G00232 [chloroplast] + 0.0043989 prot_G00284 [chloroplast] + 0.00411388 prot_G00503 [chloroplast] + 0.00354605 prot_G00579 [chloroplast] + 0.00334461 prot_G00816 [chloroplast] + 0.00721216 prot_G01079 [chloroplast] + 0.0106338 prot_G01365 [chloroplast] + 0.0170967 prot_G01673 [chloroplast] + 0.0033811 prot_G01722 [chloroplast] + 0.0118793 prot_G01761 [chloroplast] + 0.014829 prot_G01779 [chloroplast] + 0.0144323 prot_P56761 [chloroplast] + 0.00342562 prot_P56779 [chloroplast] + 0.00150243 prot_P56781 [chloroplast] + 0.0025454 prot_P56782 [chloroplast] + 0.00239724 prot_P56790 [chloroplast] + 0.00163125 prot_P60129 [chloroplast] + 0.00139477 prot_P61839 [chloroplast] + 0.00161446 prot_P62095 [chloroplast] + 0.00152104 prot_P62100 [chloroplast] + 0.00138054 prot_P62109 [chloroplast] + 0.00172321 prot_P62113 [chloroplast] => O2, oxygen [chloroplast] + 4 H+, proton [thylakoidLumen] + 2 Plastoquinol-9 [chloroplast]
   Genes: ATTanz_1_CG10430 and ATTanz_1_CG11250 and ATTanz_1_CG11460 and ATTanz_1_CG12230 and ATTanz_1_1G15490 and ATTanz_1_1G42390 and ATTanz_1_1G59910 and ATTanz_1_1G70640 and ATTanz_1_2G14190 and ATTanz_1_2G29960 and ATTanz_1_3G30260 and ATTanz_1_4G28350 and ATTanz_1_5G66040 and AtCg00070 and AtCg00080 and AtCg00220 and AtCg00270 and AtCg00300 and AtCg00550 and AtCg00560 and AtCg00570 and AtCg00580 and AtCg00690 and AtCg00700

4206. photosystem II, EC 1.10.3.9
   2 H2O, water [chloroplast] + 4 H+, proton [chloroplast] + 4 Photon [chloroplast] + 2 Plastoquinone-9 [chloroplast] + 0.00847227 prot_G00024 [chloroplast] + 0.00585607 prot_G00137 [chloroplast] + 0.00852701 prot_G00232 [chloroplast] + 0.0043989 prot_G00284 [chloroplast] + 0.00411388 prot_G00503 [chloroplast] + 0.00354605 prot_G00579 [chloroplast] + 0.00334461 prot_G00816 [chloroplast] + 0.00721216 prot_G01079 [chloroplast] + 0.0106338 prot_G01365 [chloroplast] + 0.0118793 prot_G01589 [chloroplast] + 0.0170967 prot_G01601 [chloroplast] + 0.0266649 prot_G01619 [chloroplast] + 0.0033811 prot_G01722 [chloroplast] + 0.0144323 prot_P56761 [chloroplast] + 0.00342562 prot_P56779 [chloroplast] + 0.00150243 prot_P56781 [chloroplast] + 0.0025454 prot_P56782 [chloroplast] + 0.00239724 prot_P56790 [chloroplast] + 0.00163125 prot_P60129 [chloroplast] + 0.00139477 prot_P61839 [chloroplast] + 0.00161446 prot_P62095 [chloroplast] + 0.00152104 prot_P62100 [chloroplast] + 0.00138054 prot_P62109 [chloroplast] + 0.00172321 prot_P62113 [chloroplast] => O2, oxygen [chloroplast] + 4 H+, proton [thylakoidLumen] + 2 Plastoquinol-9 [chloroplast]
   Genes: ATTanz_1_CG10300 and ATTanz_1_CG10500 and ATTanz_1_CG11030 and ATTanz_1_CG11460 and ATTanz_1_1G15490 and ATTanz_1_1G42390 and ATTanz_1_1G59910 and ATTanz_1_1G70640 and ATTanz_1_2G14190 and ATTanz_1_2G29960 and ATTanz_1_3G30260 and ATTanz_1_4G28350 and ATTanz_1_5G66040 and AtCg00070 and AtCg00080 and AtCg00220 and AtCg00270 and AtCg00300 and AtCg00550 and AtCg00560 and AtCg00570 and AtCg00580 and AtCg00690 and AtCg00700

4207. photosystem II, EC 1.10.3.9
   2 H2O, water [chloroplast] + 4 H+, proton [chloroplast] + 4 Photon [chloroplast] + 2 Plastoquinone-9 [chloroplast] + 0.00847227 prot_G00024 [chloroplast] + 0.00585607 prot_G00137 [chloroplast] + 0.00852701 prot_G00232 [chloroplast] + 0.0043989 prot_G00284 [chloroplast] + 0.00411388 prot_G00503 [chloroplast] + 0.00354605 prot_G00579 [chloroplast] + 0.00334461 prot_G00816 [chloroplast] + 0.00721216 prot_G01079 [chloroplast] + 0.0106338 prot_G01365 [chloroplast] + 0.0033811 prot_G01664 [chloroplast] + 0.0170967 prot_G01673 [chloroplast] + 0.0266649 prot_G01696 [chloroplast] + 0.0118793 prot_G01706 [chloroplast] + 0.0144323 prot_P56761 [chloroplast] + 0.00342562 prot_P56779 [chloroplast] + 0.00150243 prot_P56781 [chloroplast] + 0.0025454 prot_P56782 [chloroplast] + 0.00239724 prot_P56790 [chloroplast] + 0.00163125 prot_P60129 [chloroplast] + 0.00139477 prot_P61839 [chloroplast] + 0.00161446 prot_P62095 [chloroplast] + 0.00152104 prot_P62100 [chloroplast] + 0.00138054 prot_P62109 [chloroplast] + 0.00172321 prot_P62113 [chloroplast] => O2, oxygen [chloroplast] + 4 H+, proton [thylakoidLumen] + 2 Plastoquinol-9 [chloroplast]
   Genes: ATTanz_1_CG10190 and ATTanz_1_CG10590 and ATTanz_1_CG11250 and ATTanz_1_CG11260 and ATTanz_1_1G15490 and ATTanz_1_1G42390 and ATTanz_1_1G59910 and ATTanz_1_1G70640 and ATTanz_1_2G14190 and ATTanz_1_2G29960 and ATTanz_1_3G30260 and ATTanz_1_4G28350 and ATTanz_1_5G66040 and AtCg00070 and AtCg00080 and AtCg00220 and AtCg00270 and AtCg00300 and AtCg00550 and AtCg00560 and AtCg00570 and AtCg00580 and AtCg00690 and AtCg00700

4208. photosystem II, EC 1.10.3.9
   2 H2O, water [chloroplast] + 4 H+, proton [chloroplast] + 4 Photon [chloroplast] + 2 Plastoquinone-9 [chloroplast] + 0.00847227 prot_G00024 [chloroplast] + 0.00585607 prot_G00137 [chloroplast] + 0.00852701 prot_G00232 [chloroplast] + 0.0043989 prot_G00284 [chloroplast] + 0.00411388 prot_G00503 [chloroplast] + 0.00354605 prot_G00579 [chloroplast] + 0.00334461 prot_G00816 [chloroplast] + 0.00721216 prot_G01079 [chloroplast] + 0.0106338 prot_G01365 [chloroplast] + 0.0266649 prot_G01696 [chloroplast] + 0.0118793 prot_G01706 [chloroplast] + 0.0033811 prot_G01740 [chloroplast] + 0.0167511 prot_G01767 [chloroplast] + 0.0144323 prot_P56761 [chloroplast] + 0.00342562 prot_P56779 [chloroplast] + 0.00150243 prot_P56781 [chloroplast] + 0.0025454 prot_P56782 [chloroplast] + 0.00239724 prot_P56790 [chloroplast] + 0.00163125 prot_P60129 [chloroplast] + 0.00139477 prot_P61839 [chloroplast] + 0.00161446 prot_P62095 [chloroplast] + 0.00152104 prot_P62100 [chloroplast] + 0.00138054 prot_P62109 [chloroplast] + 0.00172321 prot_P62113 [chloroplast] => O2, oxygen [chloroplast] + 4 H+, proton [thylakoidLumen] + 2 Plastoquinol-9 [chloroplast]
   Genes: ATTanz_1_CG10190 and ATTanz_1_CG10590 and ATTanz_1_CG11160 and ATTanz_1_CG11350 and ATTanz_1_1G15490 and ATTanz_1_1G42390 and ATTanz_1_1G59910 and ATTanz_1_1G70640 and ATTanz_1_2G14190 and ATTanz_1_2G29960 and ATTanz_1_3G30260 and ATTanz_1_4G28350 and ATTanz_1_5G66040 and AtCg00070 and AtCg00080 and AtCg00220 and AtCg00270 and AtCg00300 and AtCg00550 and AtCg00560 and AtCg00570 and AtCg00580 and AtCg00690 and AtCg00700

4209. photosystem II, EC 1.10.3.9
   2 H2O, water [chloroplast] + 4 H+, proton [chloroplast] + 4 Photon [chloroplast] + 2 Plastoquinone-9 [chloroplast] + 0.00847227 prot_G00024 [chloroplast] + 0.00585607 prot_G00137 [chloroplast] + 0.00852701 prot_G00232 [chloroplast] + 0.0043989 prot_G00284 [chloroplast] + 0.00411388 prot_G00503 [chloroplast] + 0.00354605 prot_G00579 [chloroplast] + 0.00334461 prot_G00816 [chloroplast] + 0.00721216 prot_G01079 [chloroplast] + 0.0106338 prot_G01365 [chloroplast] + 0.0266649 prot_G01696 [chloroplast] + 0.0118793 prot_G01706 [chloroplast] + 0.0170967 prot_G01717 [chloroplast] + 0.0033811 prot_G01765 [chloroplast] + 0.0144323 prot_P56761 [chloroplast] + 0.00342562 prot_P56779 [chloroplast] + 0.00150243 prot_P56781 [chloroplast] + 0.0025454 prot_P56782 [chloroplast] + 0.00239724 prot_P56790 [chloroplast] + 0.00163125 prot_P60129 [chloroplast] + 0.00139477 prot_P61839 [chloroplast] + 0.00161446 prot_P62095 [chloroplast] + 0.00152104 prot_P62100 [chloroplast] + 0.00138054 prot_P62109 [chloroplast] + 0.00172321 prot_P62113 [chloroplast] => O2, oxygen [chloroplast] + 4 H+, proton [thylakoidLumen] + 2 Plastoquinol-9 [chloroplast]
   Genes: ATTanz_1_CG10190 and ATTanz_1_CG10590 and ATTanz_1_CG11150 and ATTanz_1_CG11360 and ATTanz_1_1G15490 and ATTanz_1_1G42390 and ATTanz_1_1G59910 and ATTanz_1_1G70640 and ATTanz_1_2G14190 and ATTanz_1_2G29960 and ATTanz_1_3G30260 and ATTanz_1_4G28350 and ATTanz_1_5G66040 and AtCg00070 and AtCg00080 and AtCg00220 and AtCg00270 and AtCg00300 and AtCg00550 and AtCg00560 and AtCg00570 and AtCg00580 and AtCg00690 and AtCg00700

4210. photosystem II, EC 1.10.3.9
   2 H2O, water [chloroplast] + 4 H+, proton [chloroplast] + 4 Photon [chloroplast] + 2 Plastoquinone-9 [chloroplast] + 0.00847227 prot_G00024 [chloroplast] + 0.00585607 prot_G00137 [chloroplast] + 0.00852701 prot_G00232 [chloroplast] + 0.0043989 prot_G00284 [chloroplast] + 0.00411388 prot_G00503 [chloroplast] + 0.00354605 prot_G00579 [chloroplast] + 0.00334461 prot_G00816 [chloroplast] + 0.00721216 prot_G01079 [chloroplast] + 0.0106338 prot_G01365 [chloroplast] + 0.0170967 prot_G01601 [chloroplast] + 0.0266649 prot_G01619 [chloroplast] + 0.0033811 prot_G01684 [chloroplast] + 0.0118793 prot_G01706 [chloroplast] + 0.0144323 prot_P56761 [chloroplast] + 0.00342562 prot_P56779 [chloroplast] + 0.00150243 prot_P56781 [chloroplast] + 0.0025454 prot_P56782 [chloroplast] + 0.00239724 prot_P56790 [chloroplast] + 0.00163125 prot_P60129 [chloroplast] + 0.00139477 prot_P61839 [chloroplast] + 0.00161446 prot_P62095 [chloroplast] + 0.00152104 prot_P62100 [chloroplast] + 0.00138054 prot_P62109 [chloroplast] + 0.00172321 prot_P62113 [chloroplast] => O2, oxygen [chloroplast] + 4 H+, proton [thylakoidLumen] + 2 Plastoquinol-9 [chloroplast]
   Genes: ATTanz_1_CG10190 and ATTanz_1_CG10500 and ATTanz_1_CG11030 and ATTanz_1_CG11570 and ATTanz_1_1G15490 and ATTanz_1_1G42390 and ATTanz_1_1G59910 and ATTanz_1_1G70640 and ATTanz_1_2G14190 and ATTanz_1_2G29960 and ATTanz_1_3G30260 and ATTanz_1_4G28350 and ATTanz_1_5G66040 and AtCg00070 and AtCg00080 and AtCg00220 and AtCg00270 and AtCg00300 and AtCg00550 and AtCg00560 and AtCg00570 and AtCg00580 and AtCg00690 and AtCg00700

4211. photosystem II, EC 1.10.3.9
   2 H2O, water [chloroplast] + 4 H+, proton [chloroplast] + 4 Photon [chloroplast] + 2 Plastoquinone-9 [chloroplast] + 0.00847227 prot_G00024 [chloroplast] + 0.00585607 prot_G00137 [chloroplast] + 0.00852701 prot_G00232 [chloroplast] + 0.0043989 prot_G00284 [chloroplast] + 0.00411388 prot_G00503 [chloroplast] + 0.00354605 prot_G00579 [chloroplast] + 0.00334461 prot_G00816 [chloroplast] + 0.00721216 prot_G01079 [chloroplast] + 0.0106338 prot_G01365 [chloroplast] + 0.0266649 prot_G01698 [chloroplast] + 0.0118793 prot_G01726 [chloroplast] + 0.0033811 prot_G01765 [chloroplast] + 0.0167511 prot_G01767 [chloroplast] + 0.0144323 prot_P56761 [chloroplast] + 0.00342562 prot_P56779 [chloroplast] + 0.00150243 prot_P56781 [chloroplast] + 0.0025454 prot_P56782 [chloroplast] + 0.00239724 prot_P56790 [chloroplast] + 0.00163125 prot_P60129 [chloroplast] + 0.00139477 prot_P61839 [chloroplast] + 0.00161446 prot_P62095 [chloroplast] + 0.00152104 prot_P62100 [chloroplast] + 0.00138054 prot_P62109 [chloroplast] + 0.00172321 prot_P62113 [chloroplast] => O2, oxygen [chloroplast] + 4 H+, proton [thylakoidLumen] + 2 Plastoquinol-9 [chloroplast]
   Genes: ATTanz_1_CG10040 and ATTanz_1_CG10540 and ATTanz_1_CG11350 and ATTanz_1_CG11360 and ATTanz_1_1G15490 and ATTanz_1_1G42390 and ATTanz_1_1G59910 and ATTanz_1_1G70640 and ATTanz_1_2G14190 and ATTanz_1_2G29960 and ATTanz_1_3G30260 and ATTanz_1_4G28350 and ATTanz_1_5G66040 and AtCg00070 and AtCg00080 and AtCg00220 and AtCg00270 and AtCg00300 and AtCg00550 and AtCg00560 and AtCg00570 and AtCg00580 and AtCg00690 and AtCg00700

4212. photosystem II, EC 1.10.3.9
   2 H2O, water [chloroplast] + 4 H+, proton [chloroplast] + 4 Photon [chloroplast] + 2 Plastoquinone-9 [chloroplast] + 0.00847227 prot_G00024 [chloroplast] + 0.00585607 prot_G00137 [chloroplast] + 0.00852701 prot_G00232 [chloroplast] + 0.0043989 prot_G00284 [chloroplast] + 0.00411388 prot_G00503 [chloroplast] + 0.00354605 prot_G00579 [chloroplast] + 0.00334461 prot_G00816 [chloroplast] + 0.00721216 prot_G01079 [chloroplast] + 0.0106338 prot_G01365 [chloroplast] + 0.0033811 prot_G01664 [chloroplast] + 0.0266649 prot_G01698 [chloroplast] + 0.0118793 prot_G01726 [chloroplast] + 0.0170967 prot_G01731 [chloroplast] + 0.0144323 prot_P56761 [chloroplast] + 0.00342562 prot_P56779 [chloroplast] + 0.00150243 prot_P56781 [chloroplast] + 0.0025454 prot_P56782 [chloroplast] + 0.00239724 prot_P56790 [chloroplast] + 0.00163125 prot_P60129 [chloroplast] + 0.00139477 prot_P61839 [chloroplast] + 0.00161446 prot_P62095 [chloroplast] + 0.00152104 prot_P62100 [chloroplast] + 0.00138054 prot_P62109 [chloroplast] + 0.00172321 prot_P62113 [chloroplast] => O2, oxygen [chloroplast] + 4 H+, proton [thylakoidLumen] + 2 Plastoquinol-9 [chloroplast]
   Genes: ATTanz_1_CG10040 and ATTanz_1_CG10540 and ATTanz_1_CG11260 and ATTanz_1_CG11450 and ATTanz_1_1G15490 and ATTanz_1_1G42390 and ATTanz_1_1G59910 and ATTanz_1_1G70640 and ATTanz_1_2G14190 and ATTanz_1_2G29960 and ATTanz_1_3G30260 and ATTanz_1_4G28350 and ATTanz_1_5G66040 and AtCg00070 and AtCg00080 and AtCg00220 and AtCg00270 and AtCg00300 and AtCg00550 and AtCg00560 and AtCg00570 and AtCg00580 and AtCg00690 and AtCg00700

4213. photosystem II, EC 1.10.3.9
   2 H2O, water [chloroplast] + 4 H+, proton [chloroplast] + 4 Photon [chloroplast] + 2 Plastoquinone-9 [chloroplast] + 0.00847227 prot_G00024 [chloroplast] + 0.00585607 prot_G00137 [chloroplast] + 0.00852701 prot_G00232 [chloroplast] + 0.0043989 prot_G00284 [chloroplast] + 0.00411388 prot_G00503 [chloroplast] + 0.00354605 prot_G00579 [chloroplast] + 0.00334461 prot_G00816 [chloroplast] + 0.00721216 prot_G01079 [chloroplast] + 0.0106338 prot_G01365 [chloroplast] + 0.0170967 prot_G01673 [chloroplast] + 0.0266649 prot_G01698 [chloroplast] + 0.0033811 prot_G01722 [chloroplast] + 0.0118793 prot_G01726 [chloroplast] + 0.0144323 prot_P56761 [chloroplast] + 0.00342562 prot_P56779 [chloroplast] + 0.00150243 prot_P56781 [chloroplast] + 0.0025454 prot_P56782 [chloroplast] + 0.00239724 prot_P56790 [chloroplast] + 0.00163125 prot_P60129 [chloroplast] + 0.00139477 prot_P61839 [chloroplast] + 0.00161446 prot_P62095 [chloroplast] + 0.00152104 prot_P62100 [chloroplast] + 0.00138054 prot_P62109 [chloroplast] + 0.00172321 prot_P62113 [chloroplast] => O2, oxygen [chloroplast] + 4 H+, proton [thylakoidLumen] + 2 Plastoquinol-9 [chloroplast]
   Genes: ATTanz_1_CG10040 and ATTanz_1_CG10540 and ATTanz_1_CG11250 and ATTanz_1_CG11460 and ATTanz_1_1G15490 and ATTanz_1_1G42390 and ATTanz_1_1G59910 and ATTanz_1_1G70640 and ATTanz_1_2G14190 and ATTanz_1_2G29960 and ATTanz_1_3G30260 and ATTanz_1_4G28350 and ATTanz_1_5G66040 and AtCg00070 and AtCg00080 and AtCg00220 and AtCg00270 and AtCg00300 and AtCg00550 and AtCg00560 and AtCg00570 and AtCg00580 and AtCg00690 and AtCg00700

4214. photosystem II, EC 1.10.3.9
   2 H2O, water [chloroplast] + 4 H+, proton [chloroplast] + 4 Photon [chloroplast] + 2 Plastoquinone-9 [chloroplast] + 0.00847227 prot_G00024 [chloroplast] + 0.00585607 prot_G00137 [chloroplast] + 0.00852701 prot_G00232 [chloroplast] + 0.0043989 prot_G00284 [chloroplast] + 0.00411388 prot_G00503 [chloroplast] + 0.00354605 prot_G00579 [chloroplast] + 0.00334461 prot_G00816 [chloroplast] + 0.00721216 prot_G01079 [chloroplast] + 0.0106338 prot_G01365 [chloroplast] + 0.0170967 prot_G01673 [chloroplast] + 0.0033811 prot_G01684 [chloroplast] + 0.0118793 prot_G01726 [chloroplast] + 0.014829 prot_G01779 [chloroplast] + 0.0144323 prot_P56761 [chloroplast] + 0.00342562 prot_P56779 [chloroplast] + 0.00150243 prot_P56781 [chloroplast] + 0.0025454 prot_P56782 [chloroplast] + 0.00239724 prot_P56790 [chloroplast] + 0.00163125 prot_P60129 [chloroplast] + 0.00139477 prot_P61839 [chloroplast] + 0.00161446 prot_P62095 [chloroplast] + 0.00152104 prot_P62100 [chloroplast] + 0.00138054 prot_P62109 [chloroplast] + 0.00172321 prot_P62113 [chloroplast] => O2, oxygen [chloroplast] + 4 H+, proton [thylakoidLumen] + 2 Plastoquinol-9 [chloroplast]
   Genes: ATTanz_1_CG10040 and ATTanz_1_CG10430 and ATTanz_1_CG11250 and ATTanz_1_CG11570 and ATTanz_1_1G15490 and ATTanz_1_1G42390 and ATTanz_1_1G59910 and ATTanz_1_1G70640 and ATTanz_1_2G14190 and ATTanz_1_2G29960 and ATTanz_1_3G30260 and ATTanz_1_4G28350 and ATTanz_1_5G66040 and AtCg00070 and AtCg00080 and AtCg00220 and AtCg00270 and AtCg00300 and AtCg00550 and AtCg00560 and AtCg00570 and AtCg00580 and AtCg00690 and AtCg00700

4215. photosystem II, EC 1.10.3.9
   2 H2O, water [chloroplast] + 4 H+, proton [chloroplast] + 4 Photon [chloroplast] + 2 Plastoquinone-9 [chloroplast] + 0.00847227 prot_G00024 [chloroplast] + 0.00585607 prot_G00137 [chloroplast] + 0.00852701 prot_G00232 [chloroplast] + 0.0043989 prot_G00284 [chloroplast] + 0.00411388 prot_G00503 [chloroplast] + 0.00354605 prot_G00579 [chloroplast] + 0.00334461 prot_G00816 [chloroplast] + 0.00721216 prot_G01079 [chloroplast] + 0.0106338 prot_G01365 [chloroplast] + 0.0106965 prot_G01588 [chloroplast] + 0.0033811 prot_G01636 [chloroplast] + 0.0170967 prot_G01731 [chloroplast] + 0.014829 prot_G01779 [chloroplast] + 0.0144323 prot_P56761 [chloroplast] + 0.00342562 prot_P56779 [chloroplast] + 0.00150243 prot_P56781 [chloroplast] + 0.0025454 prot_P56782 [chloroplast] + 0.00239724 prot_P56790 [chloroplast] + 0.00163125 prot_P60129 [chloroplast] + 0.00139477 prot_P61839 [chloroplast] + 0.00161446 prot_P62095 [chloroplast] + 0.00152104 prot_P62100 [chloroplast] + 0.00138054 prot_P62109 [chloroplast] + 0.00172321 prot_P62113 [chloroplast] => O2, oxygen [chloroplast] + 4 H+, proton [thylakoidLumen] + 2 Plastoquinol-9 [chloroplast]
   Genes: ATTanz_1_CG10360 and ATTanz_1_CG10430 and ATTanz_1_CG11040 and ATTanz_1_CG11450 and ATTanz_1_1G15490 and ATTanz_1_1G42390 and ATTanz_1_1G59910 and ATTanz_1_1G70640 and ATTanz_1_2G14190 and ATTanz_1_2G29960 and ATTanz_1_3G30260 and ATTanz_1_4G28350 and ATTanz_1_5G66040 and AtCg00070 and AtCg00080 and AtCg00220 and AtCg00270 and AtCg00300 and AtCg00550 and AtCg00560 and AtCg00570 and AtCg00580 and AtCg00690 and AtCg00700

4216. photosystem II, EC 1.10.3.9
   2 H2O, water [chloroplast] + 4 H+, proton [chloroplast] + 4 Photon [chloroplast] + 2 Plastoquinone-9 [chloroplast] + 0.00847227 prot_G00024 [chloroplast] + 0.00585607 prot_G00137 [chloroplast] + 0.00852701 prot_G00232 [chloroplast] + 0.0043989 prot_G00284 [chloroplast] + 0.00411388 prot_G00503 [chloroplast] + 0.00354605 prot_G00579 [chloroplast] + 0.00334461 prot_G00816 [chloroplast] + 0.00721216 prot_G01079 [chloroplast] + 0.0106338 prot_G01365 [chloroplast] + 0.0033811 prot_G01684 [chloroplast] + 0.0266649 prot_G01698 [chloroplast] + 0.0118793 prot_G01761 [chloroplast] + 0.0167511 prot_G01767 [chloroplast] + 0.0144323 prot_P56761 [chloroplast] + 0.00342562 prot_P56779 [chloroplast] + 0.00150243 prot_P56781 [chloroplast] + 0.0025454 prot_P56782 [chloroplast] + 0.00239724 prot_P56790 [chloroplast] + 0.00163125 prot_P60129 [chloroplast] + 0.00139477 prot_P61839 [chloroplast] + 0.00161446 prot_P62095 [chloroplast] + 0.00152104 prot_P62100 [chloroplast] + 0.00138054 prot_P62109 [chloroplast] + 0.00172321 prot_P62113 [chloroplast] => O2, oxygen [chloroplast] + 4 H+, proton [thylakoidLumen] + 2 Plastoquinol-9 [chloroplast]
   Genes: ATTanz_1_CG10540 and ATTanz_1_CG11350 and ATTanz_1_CG11570 and ATTanz_1_CG12230 and ATTanz_1_1G15490 and ATTanz_1_1G42390 and ATTanz_1_1G59910 and ATTanz_1_1G70640 and ATTanz_1_2G14190 and ATTanz_1_2G29960 and ATTanz_1_3G30260 and ATTanz_1_4G28350 and ATTanz_1_5G66040 and AtCg00070 and AtCg00080 and AtCg00220 and AtCg00270 and AtCg00300 and AtCg00550 and AtCg00560 and AtCg00570 and AtCg00580 and AtCg00690 and AtCg00700

4217. photosystem II, EC 1.10.3.9
   2 H2O, water [chloroplast] + 4 H+, proton [chloroplast] + 4 Photon [chloroplast] + 2 Plastoquinone-9 [chloroplast] + 0.00847227 prot_G00024 [chloroplast] + 0.00585607 prot_G00137 [chloroplast] + 0.00852701 prot_G00232 [chloroplast] + 0.0043989 prot_G00284 [chloroplast] + 0.00411388 prot_G00503 [chloroplast] + 0.00354605 prot_G00579 [chloroplast] + 0.00334461 prot_G00816 [chloroplast] + 0.00721216 prot_G01079 [chloroplast] + 0.0106338 prot_G01365 [chloroplast] + 0.0266649 prot_G01619 [chloroplast] + 0.0033811 prot_G01664 [chloroplast] + 0.0118793 prot_G01761 [chloroplast] + 0.0167511 prot_G01767 [chloroplast] + 0.0144323 prot_P56761 [chloroplast] + 0.00342562 prot_P56779 [chloroplast] + 0.00150243 prot_P56781 [chloroplast] + 0.0025454 prot_P56782 [chloroplast] + 0.00239724 prot_P56790 [chloroplast] + 0.00163125 prot_P60129 [chloroplast] + 0.00139477 prot_P61839 [chloroplast] + 0.00161446 prot_P62095 [chloroplast] + 0.00152104 prot_P62100 [chloroplast] + 0.00138054 prot_P62109 [chloroplast] + 0.00172321 prot_P62113 [chloroplast] => O2, oxygen [chloroplast] + 4 H+, proton [thylakoidLumen] + 2 Plastoquinol-9 [chloroplast]
   Genes: ATTanz_1_CG10500 and ATTanz_1_CG11260 and ATTanz_1_CG11350 and ATTanz_1_CG12230 and ATTanz_1_1G15490 and ATTanz_1_1G42390 and ATTanz_1_1G59910 and ATTanz_1_1G70640 and ATTanz_1_2G14190 and ATTanz_1_2G29960 and ATTanz_1_3G30260 and ATTanz_1_4G28350 and ATTanz_1_5G66040 and AtCg00070 and AtCg00080 and AtCg00220 and AtCg00270 and AtCg00300 and AtCg00550 and AtCg00560 and AtCg00570 and AtCg00580 and AtCg00690 and AtCg00700

4218. photosystem II, EC 1.10.3.9
   2 H2O, water [chloroplast] + 4 H+, proton [chloroplast] + 4 Photon [chloroplast] + 2 Plastoquinone-9 [chloroplast] + 0.00847227 prot_G00024 [chloroplast] + 0.00585607 prot_G00137 [chloroplast] + 0.00852701 prot_G00232 [chloroplast] + 0.0043989 prot_G00284 [chloroplast] + 0.00411388 prot_G00503 [chloroplast] + 0.00354605 prot_G00579 [chloroplast] + 0.00334461 prot_G00816 [chloroplast] + 0.00721216 prot_G01079 [chloroplast] + 0.0106338 prot_G01365 [chloroplast] + 0.0106965 prot_G01588 [chloroplast] + 0.0170967 prot_G01601 [chloroplast] + 0.0033811 prot_G01722 [chloroplast] + 0.014829 prot_G01779 [chloroplast] + 0.0144323 prot_P56761 [chloroplast] + 0.00342562 prot_P56779 [chloroplast] + 0.00150243 prot_P56781 [chloroplast] + 0.0025454 prot_P56782 [chloroplast] + 0.00239724 prot_P56790 [chloroplast] + 0.00163125 prot_P60129 [chloroplast] + 0.00139477 prot_P61839 [chloroplast] + 0.00161446 prot_P62095 [chloroplast] + 0.00152104 prot_P62100 [chloroplast] + 0.00138054 prot_P62109 [chloroplast] + 0.00172321 prot_P62113 [chloroplast] => O2, oxygen [chloroplast] + 4 H+, proton [thylakoidLumen] + 2 Plastoquinol-9 [chloroplast]
   Genes: ATTanz_1_CG10360 and ATTanz_1_CG10430 and ATTanz_1_CG11030 and ATTanz_1_CG11460 and ATTanz_1_1G15490 and ATTanz_1_1G42390 and ATTanz_1_1G59910 and ATTanz_1_1G70640 and ATTanz_1_2G14190 and ATTanz_1_2G29960 and ATTanz_1_3G30260 and ATTanz_1_4G28350 and ATTanz_1_5G66040 and AtCg00070 and AtCg00080 and AtCg00220 and AtCg00270 and AtCg00300 and AtCg00550 and AtCg00560 and AtCg00570 and AtCg00580 and AtCg00690 and AtCg00700

4219. photosystem II, EC 1.10.3.9
   2 H2O, water [chloroplast] + 4 H+, proton [chloroplast] + 4 Photon [chloroplast] + 2 Plastoquinone-9 [chloroplast] + 0.00847227 prot_G00024 [chloroplast] + 0.00585607 prot_G00137 [chloroplast] + 0.00852701 prot_G00232 [chloroplast] + 0.0043989 prot_G00284 [chloroplast] + 0.00411388 prot_G00503 [chloroplast] + 0.00354605 prot_G00579 [chloroplast] + 0.00334461 prot_G00816 [chloroplast] + 0.00721216 prot_G01079 [chloroplast] + 0.0106338 prot_G01365 [chloroplast] + 0.0118793 prot_G01589 [chloroplast] + 0.0033811 prot_G01636 [chloroplast] + 0.0266649 prot_G01696 [chloroplast] + 0.0167511 prot_G01767 [chloroplast] + 0.0144323 prot_P56761 [chloroplast] + 0.00342562 prot_P56779 [chloroplast] + 0.00150243 prot_P56781 [chloroplast] + 0.0025454 prot_P56782 [chloroplast] + 0.00239724 prot_P56790 [chloroplast] + 0.00163125 prot_P60129 [chloroplast] + 0.00139477 prot_P61839 [chloroplast] + 0.00161446 prot_P62095 [chloroplast] + 0.00152104 prot_P62100 [chloroplast] + 0.00138054 prot_P62109 [chloroplast] + 0.00172321 prot_P62113 [chloroplast] => O2, oxygen [chloroplast] + 4 H+, proton [thylakoidLumen] + 2 Plastoquinol-9 [chloroplast]
   Genes: ATTanz_1_CG10300 and ATTanz_1_CG10590 and ATTanz_1_CG11040 and ATTanz_1_CG11350 and ATTanz_1_1G15490 and ATTanz_1_1G42390 and ATTanz_1_1G59910 and ATTanz_1_1G70640 and ATTanz_1_2G14190 and ATTanz_1_2G29960 and ATTanz_1_3G30260 and ATTanz_1_4G28350 and ATTanz_1_5G66040 and AtCg00070 and AtCg00080 and AtCg00220 and AtCg00270 and AtCg00300 and AtCg00550 and AtCg00560 and AtCg00570 and AtCg00580 and AtCg00690 and AtCg00700

4220. photosystem II, EC 1.10.3.9
   2 H2O, water [chloroplast] + 4 H+, proton [chloroplast] + 4 Photon [chloroplast] + 2 Plastoquinone-9 [chloroplast] + 0.00847227 prot_G00024 [chloroplast] + 0.00585607 prot_G00137 [chloroplast] + 0.00852701 prot_G00232 [chloroplast] + 0.0043989 prot_G00284 [chloroplast] + 0.00411388 prot_G00503 [chloroplast] + 0.00354605 prot_G00579 [chloroplast] + 0.00334461 prot_G00816 [chloroplast] + 0.00721216 prot_G01079 [chloroplast] + 0.0106338 prot_G01365 [chloroplast] + 0.0118793 prot_G01589 [chloroplast] + 0.0170967 prot_G01601 [chloroplast] + 0.0266649 prot_G01696 [chloroplast] + 0.0033811 prot_G01765 [chloroplast] + 0.0144323 prot_P56761 [chloroplast] + 0.00342562 prot_P56779 [chloroplast] + 0.00150243 prot_P56781 [chloroplast] + 0.0025454 prot_P56782 [chloroplast] + 0.00239724 prot_P56790 [chloroplast] + 0.00163125 prot_P60129 [chloroplast] + 0.00139477 prot_P61839 [chloroplast] + 0.00161446 prot_P62095 [chloroplast] + 0.00152104 prot_P62100 [chloroplast] + 0.00138054 prot_P62109 [chloroplast] + 0.00172321 prot_P62113 [chloroplast] => O2, oxygen [chloroplast] + 4 H+, proton [thylakoidLumen] + 2 Plastoquinol-9 [chloroplast]
   Genes: ATTanz_1_CG10300 and ATTanz_1_CG10590 and ATTanz_1_CG11030 and ATTanz_1_CG11360 and ATTanz_1_1G15490 and ATTanz_1_1G42390 and ATTanz_1_1G59910 and ATTanz_1_1G70640 and ATTanz_1_2G14190 and ATTanz_1_2G29960 and ATTanz_1_3G30260 and ATTanz_1_4G28350 and ATTanz_1_5G66040 and AtCg00070 and AtCg00080 and AtCg00220 and AtCg00270 and AtCg00300 and AtCg00550 and AtCg00560 and AtCg00570 and AtCg00580 and AtCg00690 and AtCg00700